A KEGG organism pathway
Organism: Yersinia pseudotuberculosis PB1/+ (serotype 1B) (Prokaryotes > Bacteria > Enterobacteria > Yersinia)
The steps and any description are KEGG's general ones. This genome's genes are matched to them by orthology.

Reaction sequence 1:
1. D-Glucuronate <=> D-Fructuronate (R01482, EC 5.3.1.12). Catalysed by glucuronate isomerase: YPTS_3663.
2. D-Fructuronate <=> D-Mannonate. D-Mannonate + NAD+ <=> D-Fructuronate + NADH + H+ (R02454, EC 1.1.1.57). Catalysed by fructuronate reductase: YPTS_1406.
3. D-Mannonate <=> 2-Dehydro-3-deoxy-D-gluconate. D-Mannonate <=> 2-Dehydro-3-deoxy-D-gluconate + H2O (R05606, EC 4.2.1.8). Catalysed by mannonate dehydratase: YPTS_1407.
4. 2-Dehydro-3-deoxy-D-gluconate <=> 2-Dehydro-3-deoxy-6-phospho-D-gluconate. ATP + 2-Dehydro-3-deoxy-D-gluconate <=> ADP + 2-Dehydro-3-deoxy-6-phospho-D-gluconate (R01541, EC 2.7.1.45). Catalysed by 2-dehydro-3-deoxygluconokinase: YPTS_4045.
5. 2-Dehydro-3-deoxy-6-phospho-D-gluconate <=> Pyruvate + D-Glyceraldehyde 3-phosphate. 2-Dehydro-3-deoxy-6-phospho-D-gluconate <=> D-Glyceraldehyde 3-phosphate + Pyruvate (R05605, EC 4.1.2.14). Catalysed by 2-dehydro-3-deoxyphosphogluconate aldolase / (4S)-4-hydroxy-2-oxoglutarate aldolase: YPTS_2111.

Reaction sequence 2:
1. D-Galacturonate <=> D-Tagaturonate (R01983, EC 5.3.1.12). Catalysed by glucuronate isomerase: YPTS_3663.
2. D-Tagaturonate => D-Altronate. D-Altronate + NAD+ <=> D-Tagaturonate + NADH + H+ (R02555, EC 1.1.1.58). Catalysed by tagaturonate reductase: YPTS_3662.
3. D-Altronate => 2-Dehydro-3-deoxy-D-gluconate. D-Altronate <=> 2-Dehydro-3-deoxy-D-gluconate + H2O (R01540, EC 4.2.1.7). Catalysed by altronate hydrolase: YPTS_3661.
4. 2-Dehydro-3-deoxy-D-gluconate <=> 2-Dehydro-3-deoxy-6-phospho-D-gluconate. Reaction R01541 (YPTS_4045), as in step 4 of reaction sequence 1.
5. 2-Dehydro-3-deoxy-6-phospho-D-gluconate <=> Pyruvate + D-Glyceraldehyde 3-phosphate. Reaction R05605 (YPTS_2111), as in step 5 of reaction sequence 1.

Further reactions:
- UDP-glucose <=> UDP-glucuronate. UDP-glucose + H2O + 2 NAD+ <=> UDP-glucuronate + 2 NADH + 2 H+ (R00286, EC 1.1.1.22). Catalysed by UDPglucose 6-dehydrogenase: YPTS_2166.
- D-Xylulose <=> D-Xylulose 5-phosphate. ATP + D-Xylulose <=> ADP + D-Xylulose 5-phosphate (R01639, EC 2.7.1.17). Catalysed by xylulokinase: YPTS_1416, YPTS_4109.
- Pectin => Pectate. Pectin + n H2O <=> n Methanol + Pectate (R02362, EC 3.1.1.11). Catalysed by pectinesterase: YPTS_0591.
- D-Glucose 1-phosphate => UDP-glucose. UTP + D-Glucose 1-phosphate <=> Diphosphate + UDP-glucose (R00289, EC 2.7.7.9). Catalysed by UTP--glucose-1-phosphate uridylyltransferase: YPTS_1661, YPTS_1662.
- 3-Dehydro-L-gulonate => 3-Dehydro-L-gulonate 6-phosphate. 3-Dehydro-L-gulonate + ATP <=> 3-Dehydro-L-gulonate 6-phosphate + ADP (R07127, EC 2.7.1.53). Catalysed by L-xylulokinase: YPTS_0832.
- L-Xylulose <=> L-Xylulose 5-phosphate. ATP + L-Xylulose <=> ADP + L-Xylulose 5-phosphate (R01901, EC 2.7.1.53). Catalysed by L-xylulokinase: YPTS_0832.
- L-Xylulose <=> L-Xylulose 1-phosphate. ATP + L-Xylulose <=> ADP + L-Xylulose 1-phosphate (R01902, EC 2.7.1.5). Catalysed by rhamnulokinase: YPTS_0408.
- L-Xylulose 1-phosphate <=> Glycerone phosphate + Glycolaldehyde (R01785, EC 4.1.2.19). Catalysed by rhamnulose-1-phosphate aldolase: YPTS_0406.
- D-Xylose <=> D-Xylulose (R01432, EC 5.3.1.5). Catalysed by xylose isomerase: YPTS_4108.
- D-Xylulose <=> D-Lyxose (R01898, EC 5.3.1.15). Catalysed by D-lyxose ketol-isomerase: YPTS_4003.
- Pectate => 4-(4-Deoxy-alpha-D-gluc-4-enuronosyl)-D-galacturonate. Pectate <=> 4-(4-Deoxy-alpha-D-gluc-4-enuronosyl)-D-galacturonate + Pectate (R02361, EC 4.2.2.2, 4.2.2.9). Catalysed by pectate lyase: YPTS_4050; pectate disaccharide-lyase: YPTS_2432.
- 4-(4-Deoxy-alpha-D-gluc-4-enuronosyl)-D-galacturonate => 5-Dehydro-4-deoxy-D-glucuronate. 4-(4-Deoxy-alpha-D-gluc-4-enuronosyl)-D-galacturonate <=> 2 5-Dehydro-4-deoxy-D-glucuronate (R04382, EC 4.2.2.6). Catalysed by oligogalacturonide lyase: YPTS_2442.
- 5-Dehydro-4-deoxy-D-glucuronate <=> (4S)-4,6-Dihydroxy-2,5-dioxohexanoate (R04383, EC 5.3.1.17). Catalysed by 4-deoxy-L-threo-5-hexosulose-uronate ketol-isomerase: YPTS_2430.
- Digalacturonate => 4-Deoxy-L-threo-hex-4-enopyranuronate. Digalacturonate <=> 4-Deoxy-L-threo-hex-4-enopyranuronate + D-Galacturonate (R13198, EC 4.2.2.6). Catalysed by oligogalacturonide lyase: YPTS_2442.
- 4-Deoxy-L-threo-hex-4-enopyranuronate <=> 5-Dehydro-4-deoxy-D-glucuronate (R13196, EC 4.2.99.25). Catalysed by unsaturated pyranuronate lyase: YPTS_2429.
- 2-Dehydro-3-deoxy-D-gluconate <=> (4S)-4,6-Dihydroxy-2,5-dioxohexanoate. 2-Dehydro-3-deoxy-D-gluconate + NAD+ <=> (4S)-4,6-Dihydroxy-2,5-dioxohexanoate + NADH + H+ (R01542, EC 1.1.1.127). Catalysed by 2-dehydro-3-deoxy-D-gluconate 5-dehydrogenase: YPTS_2431, YPTS_3204.
- D-Ribulose 5-phosphate <=> D-Xylulose 5-phosphate (R01529, EC 5.1.3.1). Catalysed by ribulose-phosphate 3-epimerase: YPTS_3941.
- D-Ribulose <=> D-Ribulose 5-phosphate. ATP + D-Ribulose <=> ADP + D-Ribulose 5-phosphate (R01526, EC 2.7.1.16, 2.7.1.47). Catalysed by L-ribulokinase: YPTS_2243; D-ribulokinase: YPTS_3782.
- L-Arabinose <=> L-Ribulose (R01761, EC 5.3.1.4). Catalysed by L-arabinose isomerase: YPTS_2242.
- L-Ribulose <=> L-Ribulose 5-phosphate. ATP + L-Ribulose <=> ADP + L-Ribulose 5-phosphate (R02439, EC 2.7.1.16). Catalysed by L-ribulokinase: YPTS_2243.
- L-Ribulose 5-phosphate <=> L-Xylulose 5-phosphate (R03244, EC 5.1.3.22). Catalysed by L-ribulose-5-phosphate 3-epimerase: YPTS_0833.
- L-Ribulose 5-phosphate <=> D-Xylulose 5-phosphate (R05850, EC 5.1.3.4). Catalysed by L-ribulose-5-phosphate 4-epimerase: YPTS_0839, YPTS_2222.
- D-Arabitol <=> D-Xylulose. D-Arabitol + NAD+ <=> D-Xylulose + NADH + H+ (R05604, EC 1.1.1.11). Catalysed by D-arabinitol 4-dehydrogenase: YPTS_2320.

The pathway described above: Pentose and glucuronate interconversions - Yersinia pseudotuberculosis PB1/+ (serotype 1B)
KEGG pathway ypb00040
Class: Metabolism > Carbohydrate metabolism

Modules complete in this genome:
- Glucuronate degradation, glucuronate => pyruvate + glyceraldehyde-3P (M00061)
- Galacturonate degradation, bacteria, galacturonate => pyruvate + glyceraldehyde-3P (M00631)
